Transport, mitochondrion in Yarrowia lipolytica
Subsystem of Genome-scale model of Yarrowia lipolytica W29 (yhong075-sketch/iyali26_gem), a genome-scale metabolic model of Yarrowia lipolytica. It holds 116 reactions and 27 genes.

1. ADP/ATP transporter (R815)
   ATP [mitochondria] + ADP [cytoplasm] <-> ATP [cytoplasm] + ADP [mitochondria]
   Genes: YALI1_A10708g [YALI1A10708g] or YALI1_D10535g [YALI1D10535g] or YALI1_F26167g [YALI1F26167g]
   Rhea 34999, 35000; MetaNetX MNXR96123

2. carnithine-acetylcarnithine carrier (R825)
   O-acetylcarnitine [cytoplasm] + (R)-carnitine [mitochondria] -> (R)-carnitine [cytoplasm] + O-acetylcarnitine [mitochondria]
   Genes: YALI1_C03415g [YALI1C03415g]
   Rhea 49908, 49909; MetaNetX MNXR96898

3. coenzyme A transport (R834)
   CoA [cytoplasm] -> CoA [mitochondria]
   Genes: YALI1_F20788g [YALI1F20788g]
   MetaNetX MNXR96815

4. fadH2 transport (R847)
   FADH2 [mitochondria] -> FADH2 [cytoplasm]
   Genes: COBRAProtein766 [YALI1A16988g]
   MetaNetX MNXR179892

5. iron (II) transport (R863)
   iron_Fe [cytoplasm] -> iron_Fe [mitochondria]
   Rhea 29579, 29580; MetaNetX MNXR99505

6. isopentenyl diphosphate transport (R865)
   isopentenyl diphosphate [cytoplasm] <-> isopentenyl diphosphate [mitochondria]
   MetaNetX MNXR100876

7. L-lactate transport (R885)
   (S)-lactate [cytoplasm] <-> (S)-lactate [mitochondria]
   Genes: YALI1_C21946g [YALI1C21946g] or YALI1_C29538g [YALI1C29538g] or YALI1_D25400g [YALI1D25400g] or YALI1_D32568g [YALI1D32568g] or YALI1_B25506g [YALI1B25506g] or COBRAProtein759 [YALI1E39128g]
   Rhea 34987, 34988; MetaNetX MNXR100999

8. NAD transport (R903)
   NAD [cytoplasm] -> NAD [mitochondria]
   Genes: YALI1_E19682g [YALI1E19682g] or YALI1_E19682g [YALI1E19682g]
   Rhea 65408, 65409; MetaNetX MNXR101900

9. NAD transport (R904)
   NAD [cytoplasm] + dAMP [mitochondria] -> NAD [mitochondria] + dAMP [cytoplasm]
   Genes: YALI1_E19682g [YALI1E19682g]
   Rhea 65408, 65409; MetaNetX MNXR101900

10. NAD transport (R905)
   AMP [mitochondria] + NAD [cytoplasm] -> NAD [mitochondria] + AMP [cytoplasm]
   Genes: YALI1_E19682g [YALI1E19682g]
   Rhea 65408, 65409; MetaNetX MNXR101900

11. NAD transport (R906)
   NAD [cytoplasm] + dGMP [mitochondria] -> NAD [mitochondria] + dGMP [cytoplasm]
   Genes: YALI1_E19682g [YALI1E19682g]
   Rhea 65408, 65409; MetaNetX MNXR101900

12. pentaprenyl diphosphate transport (R913)
   pentaprenyl diphosphate [cytoplasm] <-> pentaprenyl diphosphate [mitochondria]
   MetaNetX MNXR145937

13. S-adenosyl-L-methionine transport (R921)
   S-adenosyl-L-methionine [cytoplasm] <-> S-adenosyl-L-methionine [mitochondria] + H+_p+1 [cytoplasm]
   Genes: YALI1_C26544g [YALI1C26544g]
   MetaNetX MNXR198603

14. aspartate transport (R822)
   H+_p+1 [cytoplasm] + L-aspartate [cytoplasm] <-> H+_p+1 [mitochondria] + L-aspartate [mitochondria]
   Genes: YALI1_D34529g [YALI1D34529g]

15. aspartate-glutamate transporter (R823)
   L-glutamate [cytoplasm] + L-aspartate [mitochondria] -> L-glutamate [mitochondria] + L-aspartate [cytoplasm]
   Genes: YALI1_D34529g [YALI1D34529g]
   Rhea 76307, 76308; MetaNetX MNXR96083

16. CTP transport (R835)
   H+_p+1 [cytoplasm] + CTP [cytoplasm] + CMP [mitochondria] -> H+_p+1 [mitochondria] + CMP [cytoplasm] + CTP [mitochondria]
   Genes: YALI1_F08225g [YALI1F08225g]
   Rhea 73651, 73652; MetaNetX MNXR190852

17. CTP/CMP antiport (R836)
   2 H+_p+1 [cytoplasm] + CTP [cytoplasm] + CMP [mitochondria] -> 2 H+_p+1 [mitochondria] + CMP [cytoplasm] + CTP [mitochondria]
   Genes: YALI1_F08225g [YALI1F08225g]
   MetaNetX MNXR190854

18. D-lactate transport (R841)
   (R)-lactate [cytoplasm] + H+_p+1 [cytoplasm] -> (R)-lactate [mitochondria] + H+_p+1 [mitochondria]
   MetaNetX MNXR97838

19. D-lactate/pyruvate antiport (R842)
   (R)-lactate [cytoplasm] + pyruvate [mitochondria] <-> pyruvate [cytoplasm] + (R)-lactate [mitochondria]
   MetaNetX MNXR97839

20. pyruvate transport (R1311)
   pyruvate [cytoplasm] + H+_p+1 [cytoplasm] -> pyruvate [mitochondria] + H+_p+1 [mitochondria]

21. GTP/GDP translocase (R860), EC 2.7.4.-
   H+_p+1 [cytoplasm] + GDP [mitochondria] + GTP [cytoplasm] -> H+_p+1 [mitochondria] + GTP [mitochondria] + GDP [cytoplasm]
   Genes: YALI1_C20198g [YALI1C20198g]
   MetaNetX MNXR188181

22. L-glutamate transport (R875)
   H+_p+1 [cytoplasm] + L-glutamate [cytoplasm] -> H+_p+1 [mitochondria] + L-glutamate [mitochondria]
   Genes: YALI1_D34529g [YALI1D34529g]
   Rhea 70955, 70956; MetaNetX MNXR100300

23. ornithine transport (R909)
   H+_p+1 [cytoplasm] + ornithine [mitochondria] -> H+_p+1 [mitochondria] + ornithine [cytoplasm]
   Genes: YALI1_D08734g [YALI1D08734g]

24. oxaloacetate transport (R911), EC 5.3.2.2
   H+_p+1 [cytoplasm] + oxaloacetate [cytoplasm] -> H+_p+1 [mitochondria] + oxaloacetate [mitochondria]
   Genes: COBRAProtein818 [YALI1E04823g]
   MetaNetX MNXR102102

25. phosphate transport (R915), EC 1.14.13.169
   H+_p+1 [cytoplasm] + phosphate [cytoplasm] -> H+_p+1 [mitochondria] + phosphate [mitochondria]
   Genes: YALI1_C07423g [YALI1C07423g] or YALI1_F19090g [YALI1F19090g]

26. UTP transport (R938)
   H+_p+1 [cytoplasm] + UTP [cytoplasm] + FMN [mitochondria] + UMP [mitochondria] -> H+_p+1 [mitochondria] + UMP [cytoplasm] + FMN [cytoplasm] + UTP [mitochondria]
   Genes: YALI1_F08225g [YALI1F08225g]
   MetaNetX MNXR189006

27. UTP/UMP antiport (R939)
   2 H+_p+1 [cytoplasm] + UTP [cytoplasm] + UMP [mitochondria] -> 2 H+_p+1 [mitochondria] + UMP [cytoplasm] + UTP [mitochondria]
   Genes: YALI1_F08225g [YALI1F08225g]
   MetaNetX MNXR189004

28. 4-aminobutanal transport (R974)
   4-aminobutanal [cytoplasm] + H+_p+1 [cytoplasm] <-> 4-aminobutanal [mitochondria]
   MetaNetX MNXR94992

29. arginine transport (R1018)
   H+_p+1 [cytoplasm] + L-arginine [cytoplasm] -> H+_p+1 [mitochondria] + L-arginine [mitochondria]
   Rhea 32143, 32144; MetaNetX MNXR95953

30. proton leak (R1384)
   H+_p+1 [cytoplasm] -> H+_p+1 [mitochondria]
   MetaNetX MNXR03

31. 2-Methylpropanoyl-CoA transport (R2118)
   2-methylpropanoyl-CoA [mitochondria] <-> 2-Methylpropanoyl-CoA [cytoplasm] + 4 H+_p+1 [cytoplasm]

32. Decanoyl-CoA transport (R2167)
   Decanoyl-CoA [cytoplasm] + 4 H+_p+1 [cytoplasm] <-> decanoyl-CoA [mitochondrial membrane]
   MetaNetX MNXR190396

33. Decanoyl_CoA__n_C100CoA Transport (R2266)
   Decanoyl CoA n [cytoplasm] <-> decanoyl-CoA [mitochondrial membrane]
   MetaNetX MNXR190396

34. succinate transport (R928)
   phosphate [mitochondria] + succinate [cytoplasm] -> phosphate [cytoplasm] + succinate [mitochondria]
   Genes: YALI1_B04831g [YALI1B04831g]
   Rhea 71627, 71628; MetaNetX MNXR104626

35. succinate-fumarate transport (R929)
   fumarate [mitochondria] + succinate [cytoplasm] -> fumarate [cytoplasm] + succinate [mitochondria]
   Genes: YALI1_E41148g [YALI1E41148g]
   Rhea 29323, 29324; MetaNetX MNXR104633

36. thiamine diphosphate transport (R933)
   TDP [cytoplasm] -> TDP [mitochondria]
   Genes: COBRAProtein868 [YALI1F26924g]

37. 2-dehydro-3-deoxy-D-arabino-heptonate7-phohsphate transport (R958)
   7-phospho-2-dehydro-3-deoxy-D-arabino-heptonic acid [cytoplasm] <-> 7-phospho-2-dehydro-3-deoxy-D-arabino-heptonic acid [mitochondria]
   MetaNetX MNXR94782

38. 2-dehydropantoate transport (R959)
   2-dehydropantoate [cytoplasm] <-> 2-dehydropantoate [mitochondria]
   MetaNetX MNXR94793

39. 2-isopropylmalate transport (R962)
   2-isopropylmalate [cytoplasm] <-> 2-isopropylmalate [mitochondria]
   MetaNetX MNXR94858

40. 2-oxobutanoate transporter (R963)
   2-oxobutanoate [cytoplasm] <-> 2-oxobutanoate [mitochondria]
   MetaNetX MNXR94814

41. 3-carboxy-4-methyl-2-oxopentanoate transport (R967)
   (2S)-2-isopropyl-3-oxosuccinate [cytoplasm] <-> (2S)-2-isopropyl-3-oxosuccinate [mitochondria]

42. 3-methyl-2-oxopentanoate transport (R968)
   (S)-3-methyl-2-oxopentanoate [cytoplasm] <-> (S)-3-methyl-2-oxopentanoate [mitochondria]
   MetaNetX MNXR198590

43. 4-aminobenzoate transport (R973)
   4-aminobenzoate [cytoplasm] <-> 4-aminobenzoate [mitochondria]
   MetaNetX MNXR94995

44. 4-aminobutyrate transport (R975)
   gamma-aminobutyrate [cytoplasm] <-> gamma-aminobutyrate [mitochondria]

45. 4-hydroxy-2-oxoglutarate transport (R976)
   4-hydroxy-2-oxoglutarate [cytoplasm] <-> 4-hydroxy-2-oxoglutarate [mitochondria]
   MetaNetX MNXR95001

46. 4-hydroxybenzoate transport (R978)
   4-hydroxybenzoate [cytoplasm] <-> 4-hydroxybenzoate [mitochondria]
   MetaNetX MNXR95013

47. 5-aminolevulinate transport (R988)
   5-aminolevulinate [cytoplasm] <-> 5-aminolevulinate [mitochondria]
   Rhea 64816, 64817; MetaNetX MNXR95062

48. acetaldehyde transport (R997)
   acetaldehyde [mitochondria] <-> acetaldehyde [cytoplasm]
   MetaNetX MNXR95212

49. adenine transport (R1004)
   adenine [cytoplasm] <-> adenine [mitochondria]
   Rhea 71523, 71524; MetaNetX MNXR95445

50. adenosine 3',5'-bisphosphate transport (R1006)
   adenosine 3',5'-bismonophosphate [cytoplasm] <-> adenosine 3',5'-bismonophosphate [mitochondria]
   MetaNetX MNXR188619

51. asparagine transport (R1019)
   L-asparagine [cytoplasm] -> L-asparagine [mitochondria]
   Rhea 73423, 73424; MetaNetX MNXR96069

52. CO2 transport (R1052)
   CO2 [cytoplasm] <-> CO2 [mitochondria]
   Rhea 74891, 74892; MetaNetX MNXR96810

53. D-erythrose 4-phosphate transport (R1064)
   D-erythrose 4-phosphate [cytoplasm] <-> D-erythrose 4-phosphate [mitochondria]
   MetaNetX MNXR97843

54. dhnpt transport (R1094)
   7,8-dihydroneopterin [cytoplasm] <-> 7,8-dihydroneopterin [mitochondria]
   MetaNetX MNXR198153

55. dihydrofolate transport (R1096)
   dihydrofolic acid [cytoplasm] <-> dihydrofolic acid [mitochondria]
   MetaNetX MNXR97404

56. dihydropteroate transport (R1098)
   7,8-dihydropteroate [cytoplasm] <-> 7,8-dihydropteroate [mitochondria]
   MetaNetX MNXR142733

57. dihydroxyacetone phosphate transport (R1099)
   dihydroxyacetone phosphate [mitochondria] <-> dihydroxyacetone phosphate [cytoplasm]
   MetaNetX MNXR97366

58. ethanol transport, mitochondrial (R1114)
   ethanol [cytoplasm] <-> ethanol [mitochondria]
   Rhea 35267, 35268; MetaNetX MNXR97980

59. farnesyl diphosphate transport (R1116)
   farnesyl diphosphate [cytoplasm] <-> farnesyl diphosphate [mitochondria]
   MetaNetX MNXR198626

60. formate transport (R1129)
   formate [mitochondria] -> formate [cytoplasm]
   Rhea 29679, 29680; MetaNetX MNXR99620

61. glycerol-3-phosphate shuttle (R1142)
   glycerol 3-phosphate [cytoplasm] <-> glycerol 3-phosphate [mitochondria]
   Rhea 34967, 34968; MetaNetX MNXR100308

62. glycine transport (R1144)
   L-glycine [cytoplasm] -> L-glycine [mitochondria]

63. glycoaldehyde transport (R1145)
   glycolaldehyde [cytoplasm] <-> glycolaldehyde [mitochondria]
   MetaNetX MNXR100061

64. guanine transport (R1152)
   guanine [cytoplasm] <-> guanine [mitochondria]
   Rhea 71531, 71532; MetaNetX MNXR191959

65. guanosine transport (R1155)
   guanosine [cytoplasm] -> guanosine [mitochondria]
   Rhea 75371, 75372; MetaNetX MNXR188161

66. L-histidine transport, mitochondrial (R1169)
   L-histidine [cytoplasm] -> L-histidine [mitochondria]
   Rhea 72807, 72808; MetaNetX MNXR100649

67. hydroxymethylglutaryl-CoA transport (R1172)
   3-hydroxy-3-methylglutaryl-CoA [cytoplasm] <-> 3-hydroxy-3-methylglutaryl-CoA [mitochondria]
   MetaNetX MNXR188233

68. indole-3-acetate transport (R1175)
   indole-3-acetate [cytoplasm] <-> indole-3-acetate [mitochondria]
   MetaNetX MNXR100833

69. isoamyl alcohol transport (R1192)
   isoamylol [cytoplasm] <-> isoamylol [mitochondria]
   MetaNetX MNXR100775

70. L-alanine transport (R1197)
   L-alanine [mitochondria] -> L-alanine [cytoplasm]
   Rhea 70719, 70720; MetaNetX MNXR95706

71. L-carnitine transport (R1205)
   (R)-carnitine [mitochondria] -> (R)-carnitine [cytoplasm]
   Rhea 34959, 34960; MetaNetX MNXR96906

72. L-erythro-4-hydroxyglutamate transport (R1207)
   erythro-4-hydroxy-L-glutamic acid [cytoplasm] <-> erythro-4-hydroxy-L-glutamic acid [mitochondria]
   MetaNetX MNXR97841

73. L-isoleucine transport (R1218)
   L-isoleucine [mitochondria] -> L-isoleucine [cytoplasm]
   Rhea 70943, 70944; MetaNetX MNXR100824

74. L-proline transport (R1225)
   L-proline [cytoplasm] <-> L-proline [mitochondria]
   Rhea 73811, 73812; MetaNetX MNXR146139

75. lysine transport (R1237)
   L-lysine [cytoplasm] -> L-lysine [mitochondria]
   Rhea 70935, 70936; MetaNetX MNXR188333

76. methionine transport (R1251)
   L-methionine [mitochondria] -> L-methionine [cytoplasm]
   Rhea 70939, 70940; MetaNetX MNXR101493

77. NH3 transport (R1266)
   ammonium [cytoplasm] <-> ammonium [mitochondria]
   Rhea 28747, 28748; MetaNetX MNXR101950

78. O-acetylcarnintine transport into mitochondria (R1275)
   O-acetylcarnitine [cytoplasm] -> O-acetylcarnitine [mitochondria]

79. O2 transport (R1277)
   oxygen [cytoplasm] <-> oxygen [mitochondria]
   MetaNetX MNXR102090

80. panthetheine 4'-phosphate transport (R1291)
   pantetheine 4'-phosphate [cytoplasm] <-> pantetheine 4'-phosphate [mitochondria]

81. phenylalanine transport (R1295)
   L-phenylalanine [cytoplasm] -> L-phenylalanine [mitochondria]
   Rhea 27950, 27951; MetaNetX MNXR102637

82. protoporphyrinogen IX transport (R1299)
   protoporphyrinogen [cytoplasm] <-> protoporphyrinogen [mitochondria]
   MetaNetX MNXR103127

83. PRPP transport (R1300)
   PRPP [cytoplasm] <-> PRPP [mitochondria]
   MetaNetX MNXR188706

84. pyrophosphate transport (R1309)
   diphosphate [cytoplasm] <-> diphosphate [mitochondria]
   MetaNetX MNXR103112

85. quinolinate transport (R1312)
   quinolinate [cytoplasm] <-> quinolinate [mitochondria]
   MetaNetX MNXR103401

86. riboflavin transport (R1315)
   riboflavin [cytoplasm] -> riboflavin [mitochondria]
   Rhea 35015, 35016; MetaNetX MNXR104033

87. S-adenosyl-L-homocysteine transport (R1318)
   S-adenosyl-L-homocysteine [cytoplasm] <-> S-adenosyl-L-homocysteine [mitochondria]
   MetaNetX MNXR190623

88. serine transport (R1321)
   L-serine [cytoplasm] -> L-serine [mitochondria]
   Rhea 35031, 35032; MetaNetX MNXR104354

89. threonine transport (R1345)
   L-threonine [cytoplasm] -> L-threonine [mitochondria]
   Rhea 35019, 35020; MetaNetX MNXR104852

90. tryptophan transport (R1350)
   L-tryptophan [cytoplasm] -> L-tryptophan [mitochondria]
   Rhea 70947, 70948; MetaNetX MNXR146605

91. tyrosine transport (R1351)
   L-tyrosine [cytoplasm] -> L-tyrosine [mitochondria]
   Rhea 68572, 68573; MetaNetX MNXR105002

92. valine transport (R1357)
   L-valine [cytoplasm] <-> L-valine [mitochondria]
   Rhea 29703, 29704; MetaNetX MNXR105190

93. water diffusion (R1360)
   H2O [cytoplasm] <-> H2O [mitochondria]

94. heme a transport (R1709)
   heme a [mitochondria] <-> heme a [cytoplasm]

95. Acetoacetate transport (R1996)
   acetoacetate [cytoplasm] <-> acetoacetate [mitochondria]
   Rhea 29751, 29752; MetaNetX MNXR95208

96. Propanoate:CoA transport (R2025)
   propionyl-CoA [cytoplasm] <-> propionyl-CoA [mitochondria]
   MetaNetX MNXR188688

97. Propanoyl-CoA transport (R2113)
   propionyl-CoA [mitochondria] <-> Propanoyl-CoA [cytoplasm]
   MetaNetX MNXR188688

98. fatty acyl ACP mitochondrial transport (R2216)
   Octanoyl_ACP [cytoplasm] <-> octanoyl-ACP [mitochondria]
   MetaNetX MNXR99088

99. fatty acyl ACP mitochondrial transport (R2219)
   Decanoyl_ACP [cytoplasm] <-> Decanoyl_ACP [mitochondria]
   MetaNetX MNXR99088

100. fatty acyl ACP mitochondrial transport (R2222)
   Dodecanoyl_ACP [cytoplasm] <-> Dodecanoyl_ACP [mitochondria]
   MetaNetX MNXR99088

101. fatty acyl ACP mitochondrial transport (R2225)
   Myristoyl_ACP [cytoplasm] <-> Myristoyl_ACP [mitochondria]
   MetaNetX MNXR99090

102. fatty acyl ACP mitochondrial transport (R2228)
   cis tetradec 7 enoyl acyl carrier protein n C141 [cytoplasm] <-> cis tetradec 7 enoyl acyl carrier protein n C141 [mitochondria]
   MetaNetX MNXR99094

103. fatty acyl ACP mitochondrial transport (R2231)
   Palmitoyl_ACP [cytoplasm] <-> Palmitoyl_ACP [mitochondria]
   MetaNetX MNXR99098

104. fatty acyl ACP mitochondrial transport (R2234)
   cis hexadec 9 enoyl acyl carrier protein n C161 [cytoplasm] <-> cis hexadec 9 enoyl acyl carrier protein n C161 [mitochondria]
   MetaNetX MNXR99104

105. fatty acyl ACP mitochondrial transport (R2236)
   Octadecanoyl_ACP [cytoplasm] <-> Octadecanoyl_ACP [mitochondria]
   MetaNetX MNXR99107

106. fatty acyl ACP mitochondrial transport (R2238)
   cis octadec 11 enoyl acyl carrier protein [cytoplasm] <-> cis octadec 11 enoyl acyl carrier protein [mitochondria]
   MetaNetX MNXR99088

107. fatty acyl ACP mitochondrial transport (R2240)
   Octadecynoyl_ACP [cytoplasm] <-> Octadecynoyl_ACP [mitochondria]
   MetaNetX MNXR99088

108. Octanoyl_CoA__n_C80CoA Transport (R2265)
   Octanoyl CoA n [cytoplasm] <-> octanoyl-CoA [mitochondrial membrane]
   MetaNetX MNXR188561

109. Leucine transport (R1890)
   L-leucine [cytoplasm] <-> L-leucine [mitochondria]
   Rhea 73011, 73012; MetaNetX MNXR191139

110. 2-oxoadipate and 2-oxoglutarate transport (R807)
   (S)-malate [cytoplasm] + 2-oxoadipic acid [mitochondria] <-> 2-oxoadipic acid [cytoplasm] + (S)-malate [mitochondria]
   Genes: YALI1_D03221g [YALI1D03221g]

111. citrate transport (R831)
   citrate [cytoplasm] + (S)-malate [mitochondria] <-> citrate [mitochondria] + (S)-malate [cytoplasm]
   Genes: YALI1_F33754g [YALI1F33754g]
   Rhea 72483, 72484; MetaNetX MNXR96753

112. AKG transporter, mitochonrial (R817)
   2-oxoglutarate [cytoplasm] + citrate [mitochondria] <-> 2-oxoglutarate [mitochondria] + citrate [cytoplasm]
   Genes: YALI1_B14382g [YALI1B14382g]
   Rhea 71763, 71764; MetaNetX MNXR95654

113. oxoglutarate/malate exchange (R1386)
   2-oxoglutarate [mitochondria] + (S)-malate [cytoplasm] -> 2-oxoglutarate [cytoplasm] + (S)-malate [mitochondria]
   Genes: YALI1_D03221g [YALI1D03221g]
   Rhea 71587, 71588; MetaNetX MNXR95659

114. citrate transport (R832)
   phosphoenolpyruvate [mitochondria] + citrate [cytoplasm] <-> phosphoenolpyruvate [cytoplasm] + citrate [mitochondria]
   Genes: YALI1_F33754g [YALI1F33754g]
   Rhea 72487, 72488; MetaNetX MNXR96754

115. citrate transport (R833)
   isocitrate [mitochondria] + citrate [cytoplasm] <-> citrate [mitochondria] + isocitrate [cytoplasm]
   Genes: YALI1_F33754g [YALI1F33754g]
   KEGG R01324; MetaNetX MNXR96755

116. malate transport (R902)
   phosphate [mitochondria] + (S)-malate [cytoplasm] -> phosphate [cytoplasm] + (S)-malate [mitochondria]
   Genes: YALI1_B04831g [YALI1B04831g]
   Rhea 71607, 71608; MetaNetX MNXR101374